De Novo Triacylglycerol Biosynthesis TG(a-25:0/a-13:0/i-21:0) (SMP0039138, PW040042)

Organism: Homo sapiens
Category: Metabolic

Summary:
A triglyceride (TG, triacylglycerol, TAG, or triacylglyceride) is an ester derived from glycerol and three fatty acids. Triglycerides are the main constituents of body fat in humans and other animals, as well as vegetable fat. They are also present in the blood to enable the bidirectional transference of adipose fat and blood glucose from the liver, and are a major component of human skin oils. (Wikipedia) De novo biosynthesis of triglycerides is also known as the phosphatidic acid pathway, and it is mainly associated with the liver and adipose tissue. All membrane-localized enzymes are coloured dark green in the image. First, dihydroxyacetone phosphate (or glycerone phosphate) from glycolysis is used by the cytosolic enzyme glycerol-3-phosphate dehydrogenase [NAD(+)] to synthesize sn-glycerol 3-phosphate. Second, the mitochondrial outer membrane enzyme glycerol-3-phosphate acyltransferase esterifies an acyl-group to the sn-1 position of sn-glycerol 3-phosphate to form 1-acyl-sn-glycerol 3-phosphate (lysophosphatidic acid or LPA). The next three steps are localized to the endoplasmic reticulum membrane. The enzyme 1-acyl-sn-glycerol-3-phosphate acyltransferase converts LPA into phosphatidic acid (1,2-diacyl-sn-glycerol 3-phosphate) by esterifying an acyl-group to the sn-2 position of the glycerol backbone. Next, magnesium-dependent phosphatidate phosphatase catalyzes the conversion of phosphatidic acid into diacylglycerol. Last, the enzyme diacylglycerol O-acyltransferase synthesizes triacylglycerol from diacylglycerol and a fatty acyl-CoA.

Reactions:
1. NADH + Dihydroxyacetone phosphate + Hydrogen Ion => NAD + Glycerol 3-phosphate; catalyst: Glycerol-3-phosphate dehydrogenase [NAD(+)], cytoplasmic (GPD1)
2. Anteisopentacosanoyl-CoA + Glycerol 3-phosphate => Coenzyme A + LPA(a-25:0/0:0); catalyst: Glycerol-3-phosphate acyltransferase 1, mitochondrial (GPAM)
3. LPA(a-25:0/0:0) + Anteisotridecanoyl-CoA => Coenzyme A + PA(a-25:0/a-13:0); catalyst: 1-acyl-sn-glycerol-3-phosphate acyltransferase alpha (AGPAT1)
4. PA(a-25:0/a-13:0) + Water => DG(a-25:0/a-13:0/0:0) + Phosphate; catalyst: Phosphatidate phosphatase LPIN1 (LPIN1)
5. Isoheneicosanoyl-CoA + DG(a-25:0/a-13:0/0:0) => Coenzyme A + TG(a-25:0/a-13:0/i-21:0); catalyst: Diacylglycerol O-acyltransferase 1 (DGAT1)

Linked pathways:
Glycolysis via Dihydroxyacetone phosphate

Proteins:
Glycerol-3-phosphate acyltransferase 1, mitochondrial (GPAM, Q9HCL2); Glycerol-3-phosphate dehydrogenase [NAD(+)], cytoplasmic (GPD1, P21695); 1-acyl-sn-glycerol-3-phosphate acyltransferase alpha (AGPAT1, Q99943); Diacylglycerol O-acyltransferase 1 (DGAT1, O75907); Phosphatidate phosphatase LPIN1 (LPIN1, Q14693)

Metabolites:
Anteisopentacosanoyl-CoA; Anteisotridecanoyl-CoA; Coenzyme A; DG(a-25:0/a-13:0/0:0); Dihydroxyacetone phosphate; Glycerol 3-phosphate; Hydrogen Ion; Isoheneicosanoyl-CoA; LPA(a-25:0/0:0); NAD; NADH; PA(a-25:0/a-13:0); Phosphate; TG(a-25:0/a-13:0/i-21:0); Water

References:
PMID 18238778, PMID 21873652, PMID 16214399, PMID 8944226, PMID 24549054, PMID 7772607, PMID 14702039, PMID 17974005